One subsystem of KBase model GCF_000022005.1, a genome-scale metabolic model of Caulobacter vibrioides NA1000: 22 reactions and 16 genes.
The model file names no subsystems; reactions are grouped by the subsystem or pathway that their identifiers have in BiGG, VMH, KEGG or MetaCyc, so a group may be only a fragment of its pathway.

- 4 H+ + UroporphyrinogenI <-> 4 CO2 + CoproporphyrinogenI in the cytosol. Uroporphyrinogen I carboxy-lyase (EC 4.1.1.37), encoded by hemE [CCNA_03879].
- 2 5-Aminolevulinate -> 2 H2O + H+ + Porphobilinogen in the cytosol. 5-aminolevulinate hydro-lyase (adding 5-aminolevulinate and cyclizing; porphobilinogen-forming) (EC 4.2.1.24), encoded by CCNA_01409.
- H2O + 4 Porphobilinogen -> 4 NH3 + Hydroxymethylbilane in the cytosol. porphobilinogen:(4-[2-carboxyethyl]-3-[carboxymethyl]pyrrol-2-yl)methyltransferase (hydrolysing) (EC 2.5.1.61, 4.3.1.8), encoded by CCNA_00070.
- Hydroxymethylbilane <-> H2O + UroporphyrinogenIII in the cytosol. Hydroxymethylbilane hydro-lyase(cyclizing) (EC 4.2.1.75), encoded by CCNA_00071.
- 4 H+ + UroporphyrinogenIII <-> 4 CO2 + CoproporphyrinogenIII in the cytosol. Uroporphyrinogen-III carboxy-lyase (EC 4.1.1.37), encoded by hemE [CCNA_03879].
- 2 S-Adenosyl-L-methionine + CoproporphyrinogenIII <-> 2 CO2 + 2 L-Methionine + ProtoporphyrinogenIX + 2 5'-Deoxyadenosine in the cytosol. coproporphyrinogen-III:S-adenosyl-L-methionine oxidoreductase(decarboxylating) (EC 1.3.98.3, 1.3.99.22), encoded by hemN [CCNA_01477].
- O2 + 2 H+ + CoproporphyrinogenIII <-> 2 H2O + 2 CO2 + ProtoporphyrinogenIX in the cytosol. Coproporphyrinogen:oxygen oxidoreductase(decarboxylating) (EC 1.3.3.3), encoded by CCNA_00540.
- 3 O2 + 2 ProtoporphyrinogenIX -> 6 H2O + 2 Protoporphyrin in the cytosol. Protoporphyrinogen-IX:oxygen oxidoreductase (EC 1.3.3.4), no gene assigned.
- Protoporphyrin + Fe2+ <-> Heme + 2 H+ in the cytosol. protoheme ferro-lyase (protoporphyrin-forming) (EC 4.99.1.1), encoded by hemH [CCNA_03878].
- H2O + Heme + Farnesyldiphosphate <-> PPi + H+ + hemeO in the cytosol. protoheme IX farnesyltransferase (EC 2.5.1.-), encoded by coxE [CCNA_03516].
- 4 H2O + 4 ATP + 4 L-Glutamine + Adenosyl cobyrinate diamide <-> 4 ADP + 4 Phosphate + 4 L-Glutamate + 4 H+ + Adenosylcobyric acid in the cytosol. adenosylcobyric acid synthase (glutamine-hydrolysing) (EC 6.3.5.10), encoded by cobQ [CCNA_01827] and CCNA_02776.
- ATP + L-Glutamate + tRNA-Glu -> PPi + AMP + H+ + L-Glutamyl-tRNA-Glu in the cytosol. L-Glutamate:tRNA(Glu) ligase (AMP-forming) (EC 6.1.1.17, 6.1.1.24), encoded by CCNA_01982.
- H2O + ATP + Co2+ + Hydrogenobyrinate diamide <-> ADP + Phosphate + 2 H+ + Cob(II)yrinate diamide in the cytosol. hydrogenobyrinic-acid-a,c-diamide:cobalt cobalt-ligase (ADP-forming) (EC 6.6.1.2), encoded by CCNA_03115 or CCNA_00708.
- Nicotinate ribonucleotide + Dimethylbenzimidazole <-> H+ + Niacin + alpha-Ribazole 5'-phosphate in the cytosol. Nicotinate-nucleotide:dimethylbenzimidazole phospho-D-ribosyltransferase (EC 2.4.2.21), encoded by CCNA_01367.
- H2O + alpha-Ribazole 5'-phosphate -> Phosphate + alpha-Ribazole in the cytosol. alpha-ribazole 5-phosphate phosphatase (EC 3.1.3.73), no gene assigned.
- alpha-Ribazole + Adenosylcobinamide-GDP -> H+ + GMP + Calomide in the cytosol. Adenosylcobalamin 5'-phosphate synthase (EC 2.7.8.26), no gene assigned.
- 2 H+ + Siroheme <-> Sirohydrochlorin + Fe2+ in the cytosol. S-Adenosyl-L-methionine:uroporphyrin-III C-methyltransferase (EC 4.99.1.4), encoded by CCNA_00024.
- O2 + 4 H+ + 4 Fe2+ <-> 2 H2O + 4 fe3 in the cytosol. Fe(II):oxygen oxidoreductase (EC 1.16.3.1), encoded by CCNA_02966.
- ATP + H+ + Cobinamide -> Triphosphate + Adenosyl cobinamide in the cytosol. ATP:cobinamide Cobeta-adenosyltransferase (EC 2.5.1.17), no gene assigned.
- ATP + Adenosyl cobinamide -> ADP + H+ + Adenosyl cobinamide phosphate in the cytosol. Adenosyl cobinamide kinase (EC 2.7.1.156), no gene assigned.
- GTP + Adenosyl cobinamide phosphate -> PPi + H+ + Adenosylcobinamide-GDP in the cytosol. Adenosyl cobinamide phosphate guanyltransferase (EC 2.7.7.62), no gene assigned.
- NAD + Precorrin 2 -> NADH + 2 H+ + Sirohydrochlorin in the cytosol. S-Adenosyl-L-methionine:uroporphyrin-III C-methyltransferase (EC 1.3.1.76), no gene assigned.

Genes: hemE, CCNA_00070, CCNA_00071, CCNA_01982, CCNA_01409, cobQ, CCNA_02776, hemN, coxE, CCNA_03115, CCNA_00708, CCNA_00540, CCNA_02966, CCNA_01367, CCNA_00024, hemH

Subsystem: Porphyrin and chlorophyll metabolism